One subsystem of Path2Models BMID000000142370, a genome-scale metabolic model of Candidatus Portiera aleyrodidarum BT-B-HRs: 1 reaction and 3 genes.
The model assigns no subsystems; reactions are grouped by the KEGG pathway of their KEGG reaction, so a group may be only a fragment of its pathway. Arrows are two-way because the pipeline did not curate directions.

reaction | equation | compartment | EC | gene rule | PMID
pyruvate:ferredoxin 2-oxidoreductase (CoA-acetylating) | H(+) + CO(2) + reduced ferredoxin + acetyl-CoA(4-) <-> CoA + oxidized ferredoxin + pyruvate | intracellular | 1.2.7.-, 1.2.7.1 | C530_114 or C530_139 or C530_140 | -

Subsystem: Methane metabolism